One subsystem of C1M14 (sirno/niche_expansion_data), a genome-scale metabolic model of an organism or community that the file does not name: 3 reactions and 3 genes.
The model file names no subsystems; reactions are grouped by the subsystem or pathway that their identifiers have in BiGG, VMH, KEGG or MetaCyc, so a group may be only a fragment of its pathway.

- Glycine + H+ + Lipoylprotein -> CO2 + S Aminomethyldihydrolipoylprotein in the cytosol. Glycine-cleavage complex (EC 1.4.4.2), encoded by SEED_fig_6666666_289154_peg_793.
- 2-Oxobutanoate + Coenzyme A + Nicotinamide adenine dinucleotide -> CO2 + Nicotinamide adenine dinucleotide - reduced + Propanoyl-CoA in the cytosol. 2-Oxobutanoate dehydrogenase, cytosolic, encoded by SEED_fig_6666666_289154_peg_1877.
- L-Serine -> H+ + Pyruvate + Ammonia in the cytosol. SER AL (EC 4.3.1.19), encoded by SEED_fig_6666666_289154_peg_306.

Genes: SEED_fig_6666666_289154_peg_793, SEED_fig_6666666_289154_peg_1877, SEED_fig_6666666_289154_peg_306

Subsystem: Glycine, serine and threonine metabolism